Exchange/demand reaction in Agathobacter rectalis ATCC 33656
Subsystem of Eubacterium rectale ATCC 33656 (vivarium-collective/Rebekahs_Rotation_Project), a genome-scale metabolic model of Agathobacter rectalis ATCC 33656. It holds 164 reactions and 113 genes.

1. Demand for ATP, Cytosolic (DM_atp_c_)
   ATP + H2O → ADP + H+ + phosphate  (cytoplasm)

2. exchange reaction for Pyridoxamine (EX_pydam(e))
   Pyridoxamine →  (extracellular)
   Genes: 515619.16.peg.3023

3. exchange reaction for Pyridoxal (EX_pydx(e))
   Pyridoxal →  (extracellular)
   Genes: 515619.16.peg.3023

4. exchange reaction for Pyridoxine (EX_pydxn(e))
   Pyridoxine →  (extracellular)
   Genes: 515619.16.peg.3023

5. DNA replication (dreplication)
   → DNA replication  (cytoplasm)
   Genes: (515619.16.peg.2088 or 515619.16.peg.6) and 515619.16.peg.5 and (515619.16.peg.2467 or 515619.16.peg.3270 or 515619.16.peg.721 or 515619.16.peg.2157) and (515619.16.peg.3276 or 515619.16.peg.1951 or 515619.16.peg.3253) and 515619.16.peg.1457 and 515619.16.peg.957 and 515619.16.peg.1358 and (515619.16.peg.3280 or 515619.16.peg.2313 or 515619.16.peg.2975 or 515619.16.peg.1868) and 515619.16.peg.1464 and 515619.16.peg.2984 and 515619.16.peg.1463 and 515619.16.peg.2089 and 515619.16.peg.1648 and 515619.16.peg.1 and 515619.16.peg.301 and 515619.16.peg.1260 and 515619.16.peg.2 and 515619.16.peg.2146 and 515619.16.peg.475 and 515619.16.peg.2028

6. Protein biosynthesis (pbiosynthesis)
   → Protein biosynthesis  (cytoplasm)
   Genes: (515619.16.peg.55 or 515619.16.peg.71) and 515619.16.peg.389 and 515619.16.peg.390 and 515619.16.peg.386 and 515619.16.peg.376 and 515619.16.peg.2974 and 515619.16.peg.1304 and 515619.16.peg.387 and 515619.16.peg.378 and 515619.16.peg.377 and 515619.16.peg.1342 and 515619.16.peg.909 and 515619.16.peg.2068 and 515619.16.peg.370 and 515619.16.peg.1812 and 515619.16.peg.1529 and 515619.16.peg.339 and 515619.16.peg.382 and 515619.16.peg.1825 and 515619.16.peg.1610 and 515619.16.peg.1667 and 515619.16.peg.399 and 515619.16.peg.1813 and 515619.16.peg.1060 and 515619.16.peg.177 and 515619.16.peg.481 and 515619.16.peg.392 and 515619.16.peg.2144 and (515619.16.peg.1058 or 515619.16.peg.2666) and 515619.16.peg.2731 and 515619.16.peg.379 and 515619.16.peg.3373 and 515619.16.peg.2730 and 515619.16.peg.334 and 515619.16.peg.1783 and 515619.16.peg.1782 and 515619.16.peg.1353 and 515619.16.peg.1015 and 515619.16.peg.398 and 515619.16.peg.375 and 515619.16.peg.2976 and 515619.16.peg.383 and 515619.16.peg.384 and 515619.16.peg.953 and 515619.16.peg.338 and 515619.16.peg.2914 and 515619.16.peg.380 and 515619.16.peg.385 and 515619.16.peg.388 and 515619.16.peg.1061 and 515619.16.peg.391 and 515619.16.peg.2667 and 515619.16.peg.1670 and 515619.16.peg.1657 and 515619.16.peg.2353 and 515619.16.peg.1059 and 515619.16.peg.333 and 515619.16.peg.1769 and 515619.16.peg.374 and 515619.16.peg.381 and 515619.16.peg.1458 and 515619.16.peg.400 and 515619.16.peg.2970 and 515619.16.peg.335 and 515619.16.peg.2047 and 515619.16.peg.373 and 515619.16.peg.1367 and 515619.16.peg.397 and 515619.16.peg.329 and 515619.16.peg.1363 and 515619.16.peg.403 and 515619.16.peg.1531

7. RNA transcription (rtranscription)
   → RNA transcription  (cytoplasm)
   Genes: 515619.16.peg.472 and 515619.16.peg.2156 and 515619.16.peg.3372 and 515619.16.peg.401 and 515619.16.peg.1366 and 515619.16.peg.337 and 515619.16.peg.1357 and 515619.16.peg.336 and 515619.16.peg.1778

Boundary reactions, cytoplasm, leaves the system: 4-Hydroxy-benzyl alcohol; 5-deoxyribose; 5-Methylthio-D-ribose; Hydroquinone; cardiolipin (tetratetradecanoyl, n-C14:0); cardiolipin (tetrahexadecanoyl, n-C16:0); cardiolipin (tetraoctadecanoyl, n-C18:0); cardiolipin (12-methyl-tetradecanoyl, anteiso-C15); cardiolipin (14-methyl-hexadecanoyl, anteiso-C17); cardiolipin (13-methyl-tetradecanoyl, iso-C15); cardiolipin (14-methyl-pentadecanoyl, iso-C16); cardiolipin (15-methyl-hexadecanoyl, iso-C17); 5-Deoxyadenosine.

Boundary reactions, cytoplasm, both ways: 4,5-dihydroxy-2,3-pentanedione; Produced biomass; Peptidoglycan polymer (n-1 subunits); 5,6-Dimethylbenzimidazole; Reduced glutathione.

Boundary reactions, extracellular, leaves the system: 1,2-Diacyl-sn-glycerol (dioctadecanoyl, n-C18:0); 4-Aminobutanoate; chenodeoxycholate; Tyr-194 of apo-glycogenin protein (primer for glycogen synthesis); acetate; acetaldehyde; N-acetyl-D-glucosamine; Adenosylcobalamin; L-alanine; L-alanyl-L-aspartate; L-alanyl-L-glutamate; L-alanylglycine; Amylopectin, 900 repeat units; amylose (n=300 repeat units, alpha-1,4-glc); L-arabinose; Arabinoxylan, 30 xyl_D, 18 arab_L, 3 gal, 3 glc_D; Arabinotriose; Arbutin; Arsenobetaine; L-asparagine; L-aspartate(1-); Biotin; butyrate; Cob(I)alamin; Cob(II)alamin; Cadmium; cellobiose; L-cysteinylglycine; Cholate; carbon dioxide; chromate; L-cysteine; Dextrin; glycochenodeoxycholate; ethanol; Formate; D-Fructose; Fumarate; D-Galactose; galactitol; D-Galacturonate; D-Glucosamine; glycocholate; D-glucose; L-glutamine; L-glutamate(1-); Glycine; Glycyl-L-aspartate; glycine betaine; Glycyl-L-glutamine; Glycyl-L-glutamate; glycogen, structure 2 (glycogenin-1,6-{7[1,4-Glc], 4[1,4-Glc]}); glycogen, structure 4 (glycogenin-1,6-{2[1,4-Glc], [1,4-Glc]}); glycogen, structure 5 (glycogenin-2[1,4-Glc]); Glycyl-L-methionine; Glycylproline; Oxidized glutathione; Reduced glutathione; proton; Hydrogen; Water; Hexadecanoate (n-C16:0); Hg2+; L-histidine; indole-3-acetate; Chicory inulin, 30 monosaccharide units (29 fru, 1 glc) on average; (S)-lactate; Lactose; L-leucine; L-lysinium(1+); Maltose; Maltohexaose; maltotriose; D-Mannose; mannotriose (beta-1,4); Melibiose; methanol; L-methionine; D-Mannitol; Menaquinone 7; Sodium; Nicotinate; Ammonium; O2; octadecanoate (n-C18:0); Lead; pectins; L-phenylalanine; hydrogenphosphate; L-proline; Putrescine; Raffinose; Riboflavin; Salicin; D-glucitol; starch, structure 1 (1,6-{7[1,4-Glc], 4[1,4-Glc]}); starch, structure 2 (1,6-{2[1,4-Glc], [1,4-Glc]}); Stachyose; Succinate; Sucrose; Taurine; taurocholate; taurochenodeoxycholate; L-threonine; Trehalose; thiosulfate(2-); tetradecanoate (n-C14:0); L-tyrosine; aldehydo-D-xylose; Oat spelt xylan, MW 79200 (DOI: 10.1002/masy.200551405) = 528 xyl_D.

Boundary reactions, extracellular, both ways: L-cystine; L-alanyl-L-glutamine; L-alanyl-L-histidine; L-alanyl-L-leucine; L-alanyl-L-threonine; calcium(2+); Chloride; Co2+; Cu2+; Fe2+; Fe3+; Folate; Glycyl-L-asparagine; Glycerol 3-phosphate; Gly-Cys; Glycylleucine; Glycylphenylalanine; Glycyl-L-tyrosine; Hypoxanthine; potassium; L-methionyl-L-alanine; magnesium; Mn2+; pullulan (n=1200 repeat units, alpha-1,4 and alph-1,6 bounds); Reduced riboflavin; sulfate; Spermidine; uracil; Zinc.